One subsystem of 198214.7 (emmamglass/ProbioticsAndWomensHealth), a genome-scale metabolic model of Shigella flexneri 2a str. 301: 24 reactions and 29 genes.
The model file names no subsystems; reactions are grouped by the subsystem or pathway that their identifiers have in BiGG, VMH, KEGG or MetaCyc, so a group may be only a fragment of its pathway.
The model names genes by KEGG entries, such as sfl:SF2483. These are probably homologs, not this organism's own genes.

1. Protein-N(pai)-phosphohistidine:sugar N(pai)-phosphotransferase, EC 2.7.1.69
   N-Acetylmuramate + Protein N-pros-phosphohistidine <=> 2-acetamido-3-O-[(1R)-1-carboxylatoethyl]-2-deoxy-6-O-phosphonato-beta-D-glucopyranose + Protein histidine  (cytosol)
   Genes: sfl:SF2483 or eco:b2417

2. Protein-N(pai)-phosphohistidine:sugar N(pai)-phosphotransferase, EC 2.7.1.69
   N-Acetyl-beta-D-glucosamine + Protein N-pros-phosphohistidine <=> N-Acetyl-D-glucosamine 6-phosphate + Protein histidine  (cytosol)
   Genes: sfl:SF0614

3. Atp:N-Acetyl-D-Glucosamine 6-Phosphotransferase, EC 2.7.1.59
   ATP + N-Acetyl-beta-D-glucosamine <=> ADP + H+ + N-Acetyl-D-glucosamine 6-phosphate  (cytosol)
   Genes: sfl:SF1123

4. N-Acetylmuramate 6-Phosphate Hydro-Lyase (N-Acetyl-D-Glucosamine 6-Phosphate Forming), EC 4.2.1.126
   2-acetamido-3-O-[(1R)-1-carboxylatoethyl]-2-deoxy-6-O-phosphonato-beta-D-glucopyranose + H2O <=> D-Lactate + N-Acetyl-D-glucosamine 6-phosphate  (cytosol)
   Genes: sfl:SF2481

5. N-Acetyl-D-glucosamine 6-phosphate 2-epimerase, EC 5.1.3.9
   N-Acetyl-D-glucosamine 6-phosphate <=> N-Acetylmannosamine 6-phosphate  (cytosol)
   Genes: ecx:EcHS_A3411

6. ATP:N-acyl-D-mannosamine 6-phosphotransferase, EC 2.7.1.60
   ATP + N-Acetyl-D-mannosamine <=> ADP + H+ + N-Acetylmannosamine 6-phosphate  (cytosol)
   Genes: sfv:SFV_3247

7. N-Acetyl-D-glucosamine-6-phosphate amidohydrolase, EC 3.5.1.25
   H2O + N-Acetyl-D-glucosamine 6-phosphate <=> D-Glucosamine phosphate + Acetate  (cytosol)
   Genes: sfl:SF0616

8. D-Glucosamine-6-Phosphate Aminohydrolase (Ketol Isomerizing), EC 3.5.99.6
   H2O + D-Glucosamine phosphate <=> NH3 + 6-O-phosphonato-beta-D-fructofuranose  (cytosol)
   Genes: sfl:SF0615 or bag:Bcoa_0838

9. Phosphoglucosamine Mutase, EC 5.4.2.10
   D-Glucosamine phosphate <=> D-Glucosamine1-phosphate  (cytosol)
   Genes: sfl:SF3216

10. Glucosamine-1-Phosphate N-Acetyltransferase, EC 2.3.1.157
   D-Glucosamine1-phosphate + Acetyl-CoA => CoA + H+ + N-Acetyl-D-glucosamine1-phosphate  (cytosol)
   Genes: sfl:SF3810 or cyb:CYB_2635

11. Udp-N-Acetylglucosamine Diphosphorylase, EC 2.7.7.23
   N-Acetyl-D-glucosamine1-phosphate + UTP <=> PPi + UDP-N-acetylglucosamine  (cytosol)
   Genes: sfl:SF3810 or cyb:CYB_2635

12. Phosphoenolpyruvate:Udp-N-Acetyl-D-Glucosamine 1-Carboxyvinyl-Transferase, EC 2.5.1.7
   UDP-N-acetylglucosamine + Phosphoenolpyruvate => UDP-N-acetylglucosamine enolpyruvate + Phosphate  (cytosol)
   Genes: eco:b3189 or mpli:E1742_16830

13. UDP-N-acetylmuramate:NADP+ oxidoreductase, EC 1.1.1.158, 1.3.1.98
   UDP-MurNAc + NADP <=> NADPH + H+ + UDP-N-acetylglucosamine enolpyruvate  (cytosol)
   Genes: sfl:SF4050

14. UDP-N-acetylmuramate:NADP+ oxidoreductase, EC 1.1.1.158, 1.3.1.98
   UDP-MurNAc + NAD <=> NADH + H+ + UDP-N-acetylglucosamine enolpyruvate  (cytosol)
   Genes: sfl:SF4050

15. UDP-N-acetyl-D-glucosamine 2-epimerase, EC 5.1.3.14
   UDP-N-acetylglucosamine <=> UDP-N-acetyl-D-mannosamine  (cytosol)
   Genes: sfn:SFy_5512

16. UDP-N-acetyl-D-mannosamine:NAD+ 1-oxidoreductase, EC 1.1.1.-, 1.1.1.336
   UDP-N-acetyl-D-mannosamine + H2O + 2 NAD <=> UDP-N-acetyl-D-mannosaminouronate + 2 NADH + 3 H+  (cytosol)
   Genes: eco:b3787

17. chitobiose N-acetylglucosaminohydrolase, EC 3.2.1.52
   Chitobiose + H2O <=> 2 N-Acetyl-beta-D-glucosamine  (cytosol)
   Genes: abra:BN85314460 or pth:PTH_2281 or gdj:Gdia_1396 or eci:UTI89_C1235 or aaxa:NCTC10138_00181

18. N-Acetylneuraminate pyruvate-lyase (N-acetyl-D-mannosamine-forming), EC 4.1.3.3
   5-acetamido-3,5-dideoxy-D-glycero-beta-D-galacto-non-2-ulopyranosonate <=> N-Acetyl-D-mannosamine + Pyruvate  (cytosol)
   Genes: eco:b3225

19. rxn07473, EC 1.1.1.305
   NAD + UDPglucuronate => UDP-L-Ara4O + NADH + CO2  (cytosol)
   Genes: sfx:S2467

20. rxn07474, EC 2.6.1.87, 2.6.1.92
   UDP-L-Ara4O + L-Glutamate <=> UDP-L-Ara4N + 2-Oxoglutarate  (cytosol)
   Genes: drs:DEHRE_13200 or sfe:SFxv_2574

21. rxn07475, EC 2.1.2.13
   10-Formyltetrahydrofolate + UDP-L-Ara4N <=> UDP-L-Ara4FN + H+ + Tetrahydrofolate  (cytosol)
   Genes: sfx:S2467

22. Udp-4-Deoxy-4-Formamido-L-Arabinose:Undecaprenyl-Phosphate 4-Deoxy-4-Formamido-L-Arabinosyltransferase, EC 2.4.2.-, 2.7.8.30
   H+ + Undecaprenylphosphate + UDP-L-Ara4FN <=> Undecaprenyl phosphate alpha-L-Ara4FN + UDP  (cytosol)
   Genes: sfl:SF2333

23. CDP-4-dehydro-3,6-dideoxy-D-glucose:NAD+ 3-oxydoreductase, EC 1.17.1.1
   CDP-4-dehydro-3,6-dideoxy-D-glucose + H2O + NAD <=> CDP-4-dehydro-6-deoxy-D-glucose + NADH + H+  (cytosol)
   Genes: ype:YPO3116

24. CDP-4-dehydro-3,6-dideoxy-D-glucose:NADP+ 3-oxydoreductase, EC 1.17.1.1
   H2O + NADP + CDP-4-dehydro-3,6-dideoxy-D-glucose <=> NADPH + H+ + CDP-4-dehydro-6-deoxy-D-glucose  (cytosol)
   Genes: ype:YPO3116

Genes: sfl:SF0614, eco:b3189, mpli:E1742_16830, sfl:SF1123, eco:b3787, drs:DEHRE_13200, sfe:SFxv_2574, sfl:SF2483, eco:b2417, abra:BN85314460, pth:PTH_2281, gdj:Gdia_1396, eci:UTI89_C1235, aaxa:NCTC10138_00181, eco:b3225, sfl:SF2481, ecx:EcHS_A3411, sfn:SFy_5512, sfl:SF3810, cyb:CYB_2635, sfl:SF4050, sfl:SF0616, sfl:SF0615, bag:Bcoa_0838, sfx:S2467, ype:YPO3116, sfl:SF2333, sfv:SFV_3247, sfl:SF3216

Subsystem: Amino sugar and nucleotide sugar metabolism